AGORA2 Enterococcus faecium EnGen0316: Vitamin A metabolism
Organism: Enterococcus faecium EnGen0316
5 reactions and 12 genes.

1. Beta-Carotene Dioxygenase, EC 1.13.11.63, 1.14.99.36
   beta-carotene + O2 -> 2 All-trans-Retinal  (cytosol)
   Genes: WP_002297950.1

2. Retinol Dehydrogenase (All-Trans), EC 1.1.1.1, 1.1.1.105
   NAD+ + All-trans-Retinol <-> H+ + NADH + All-trans-Retinal  (cytosol)
   Genes: WP_002287572.1 or E6A31_RS00955 [WP_002294206.1] or E6A31_RS07065 [WP_002321677.1] or WP_002303106.1 or UKG_RS04975 or E6A31_RS13330 [WP_002288131.1] or E6A31_RS02965 [WP_002287048.1] or UKG_RS12605

3. Retinol Isomerase (11-Cis), EC 5.2.1.7
   All-trans-Retinol <-> 11-cis-retinol  (cytosol)
   Genes: tpiA [WP_002292815.1]

4. Long-Chain-Alcohol O-Fatty-Acyltransferase, EC 2.3.1.75, 2.3.1.76, 2.3.1.135
   Palmitoyl-CoA (n-C16:0CoA) + 11-cis-retinol <-> 11-Cis-Retinyl-Palmitate + CoA  (cytosol)
   Genes: pta [WP_002287068.1] or UKG_RS07110

5. Acyl-CoA:retinol O-acyltransferase
   Acyl coenzyme A + All-trans-Retinol <-> Retinyl Ester + CoA + H+  (cytosol)
   Genes: UKG_RS07110 or pta [WP_002287068.1]